Chloroalkane and chloroalkene degradation in Clostridium difficile (strain CD196)
Subsystem of Path2Models BMID000000140775, a genome-scale metabolic model of Clostridium difficile (strain CD196). It holds 5 reactions and 4 genes.
The model assigns no subsystems; reactions are grouped by the KEGG pathway of their KEGG reaction, so a group may be only a fragment of its pathway. Arrows are two-way because the pipeline did not curate directions.

1. trans-3-Chloro-2-propene-1-ol:NAD+ oxidoreductase (MNXR15972_i), EC 1.1.1.1
   H(+) + NADH(2-) + trans-3-Chloroallyl aldehyde <=> 3-chloroprop-2-en-1-ol + NAD(+)  (intracellular)
   Genes: CD196_0353 or CD196_2185 or CD196_2753
   KEGG R05233

2. cis-3-chloro-2-propene-1-ol:NAD+ oxidoreductase (MNXR15973_i), EC 1.1.1.1
   H(+) + NADH(2-) + cis-3-Chloroallyl aldehyde <=> cis-3-chloroprop-2-en-1-ol + NAD(+)  (intracellular)
   Genes: CD196_0353 or CD196_2185 or CD196_2753
   KEGG R05234

3. Chloroacetaldehyde:NAD+ oxidoreductase (MNXR16009_i), EC 1.2.1.-, 1.2.1.3
   2 H(+) + NADH(2-) + chloroacetate <=> chloroacetaldehyde + H2O + NAD(+)  (intracellular)
   Genes: CD196_2070
   KEGG R05286

4. R05237 (MNXR15975_i), EC 1.2.1.3
   H2O + trans-3-Chloroallyl aldehyde <=> 2 H(+) + 3-chloroacrylate  (intracellular)
   Genes: CD196_2070
   KEGG R05237

5. R05238 (MNXR59811_i), EC 1.2.1.3
   H2O + cis-3-Chloroallyl aldehyde <=> 2 H(+) + cis-3-Chloroacrylic acid  (intracellular)
   Genes: CD196_2070
   KEGG R05238